One subsystem of bin51.mdl (vicru93/Community-scale-metabolic-modelling-in-AD), a genome-scale metabolic model of an organism or community that the file does not name: 4 reactions and 27 genes.
The model file names no subsystems; reactions are grouped by the subsystem or pathway that their identifiers have in BiGG, VMH, KEGG or MetaCyc, so a group may be only a fragment of its pathway.

reaction | equation | compartment | EC | gene rule | PMID
2-phenylacetamide amidohydrolase | H2O + H+ + 2-Phenylacetamide <=> NH3 + PACT | cytosol | 3.5.1.4 | bin51.fa_assembly.RAST.CDS.2009_mRNA and bin51.fa_assembly.RAST.CDS.2009 | -
acetaldehyde:NAD+ oxidoreductase (CoA-acetylating) | NAD + CoA + Acetaldehyde <=> NADH + Acetyl-CoA + H+ | cytosol | 1.2.1.10 | (bin51.fa_assembly.RAST.CDS.379 and bin51.fa_assembly.RAST.CDS.673 and bin51.fa_assembly.RAST.CDS.504) or (bin51.fa_assembly.RAST.CDS.379 and bin51.fa_assembly.RAST.CDS.1149_mRNA and bin51.fa_assembly.RAST.CDS.2488 and bin51.fa_assembly.RAST.CDS.673 and bin51.fa_assembly.RAST.CDS.1101_mRNA and bin51.fa_assembly.RAST.CDS.1149 and bin51.fa_assembly.RAST.CDS.1101 and bin51.fa_assembly.RAST.CDS.2488_mRNA and bin51.fa_assembly.RAST.CDS.504) | -
L-phenylalanine carboxy-lyase (phenylethylamine-forming) | L-Phenylalanine + H+ => CO2 + Phenethylamine | cytosol | 4.1.1.28, 4.1.1.53 | bin51.fa_assembly.RAST.CDS.2194 | -
L-Phenylalanine:2-oxoglutarate aminotransferase | 2-Oxoglutarate + L-Phenylalanine <=> L-Glutamate + Phenylpyruvate | cytosol | 2.6.1.1, 2.6.1.5, 2.6.1.9, 2.6.1.58, 2.6.1.57 | (bin51.fa_assembly.RAST.CDS.2092_mRNA and bin51.fa_assembly.RAST.CDS.70 and bin51.fa_assembly.RAST.CDS.1178 and bin51.fa_assembly.RAST.CDS.1633 and bin51.fa_assembly.RAST.CDS.670_mRNA and bin51.fa_assembly.RAST.CDS.70_mRNA and bin51.fa_assembly.RAST.CDS.670 and bin51.fa_assembly.RAST.CDS.1633_mRNA and bin51.fa_assembly.RAST.CDS.2092) or (bin51.fa_assembly.RAST.CDS.1959 and bin51.fa_assembly.RAST.CDS.1959_mRNA) or (bin51.fa_assembly.RAST.CDS.471_mRNA and bin51.fa_assembly.RAST.CDS.2089_mRNA and bin51.fa_assembly.RAST.CDS.471 and bin51.fa_assembly.RAST.CDS.2089) | -

Genes: bin51.fa_assembly.RAST.CDS.2009_mRNA, bin51.fa_assembly.RAST.CDS.2009, bin51.fa_assembly.RAST.CDS.379, bin51.fa_assembly.RAST.CDS.673, bin51.fa_assembly.RAST.CDS.504, bin51.fa_assembly.RAST.CDS.1149_mRNA, bin51.fa_assembly.RAST.CDS.2488, bin51.fa_assembly.RAST.CDS.1101_mRNA, bin51.fa_assembly.RAST.CDS.1149, bin51.fa_assembly.RAST.CDS.1101, bin51.fa_assembly.RAST.CDS.2488_mRNA, bin51.fa_assembly.RAST.CDS.2194, bin51.fa_assembly.RAST.CDS.2092_mRNA, bin51.fa_assembly.RAST.CDS.70, bin51.fa_assembly.RAST.CDS.1178, bin51.fa_assembly.RAST.CDS.1633, bin51.fa_assembly.RAST.CDS.670_mRNA, bin51.fa_assembly.RAST.CDS.70_mRNA, bin51.fa_assembly.RAST.CDS.670, bin51.fa_assembly.RAST.CDS.1633_mRNA, bin51.fa_assembly.RAST.CDS.2092, bin51.fa_assembly.RAST.CDS.1959, bin51.fa_assembly.RAST.CDS.1959_mRNA, bin51.fa_assembly.RAST.CDS.471_mRNA, bin51.fa_assembly.RAST.CDS.2089_mRNA, bin51.fa_assembly.RAST.CDS.471, bin51.fa_assembly.RAST.CDS.2089

Subsystem: Phenylalanine metabolism